# Cardiolipin Biosynthesis CL(22:5(4Z,7Z,10Z,13Z,16Z)/14:0/22:5(7Z,10Z,13Z,16Z,19Z)/22:6(4Z,7Z,10Z,13Z,16Z,19Z)) (SMP0229725)

Organism: Homo sapiens
Category: Metabolite Pathway / Metabolic

## Description
Cardiolipin (CL) is an important component of the inner mitochondrial membrane where it constitutes about 20% of the total lipid composition. It is essential for the optimal function of numerous enzymes that are involved in mitochondrial energy metabolism (Wikipedia). Cardiolipin biosynthesis occurs mainly in the mitochondria, but there also exists an alternative synthesis route for CDP-diacylglycerol that takes place in the endoplasmic reticulum. This second route may supplement this pathway. All membrane-localized enzymes are coloured dark green in the image. First, dihydroxyacetone phosphate (or glycerone phosphate) from glycolysis is used by the cytosolic enzyme glycerol-3-phosphate dehydrogenase [NAD(+)] to synthesize sn-glycerol 3-phosphate. Second, the mitochondrial outer membrane enzyme glycerol-3-phosphate acyltransferase esterifies an acyl-group to the sn-1 position of sn-glycerol 3-phosphate to form 1-acyl-sn-glycerol 3-phosphate (lysophosphatidic acid or LPA). Third, the enzyme 1-acyl-sn-glycerol-3-phosphate acyltransferase converts LPA into phosphatidic acid (PA or 1,2-diacyl-sn-glycerol 3-phosphate) by esterifying an acyl-group to the sn-2 position of the glycerol backbone. PA is then transferred to the inner mitochondrial membrane to continue cardiolipin synthesis. Fourth, magnesium-dependent phosphatidate cytidylyltransferase catalyzes the conversion of PA into CDP-diacylglycerol. Fifth, CDP-diacylglycerol--glycerol-3-phosphate 3-phosphatidyltransferase synthesizes phosphatidylglycerophosphate (PGP). Sixth, phosphatidylglycerophosphatase and protein-tyrosine phosphatase dephosphorylates PGP to form phosphatidylglycerol (PG). Last, cardiolipin synthase catalyzes the synthesis of cardiolipin by transferring a phosphatidyl group from a second CDP-diacylglycerol to PG. It requires a divalent metal cation cofactor.

## Reactions among these elements
1. Dihydroxyacetone phosphate + NADH => Glycerol 3-phosphate + NAD; enzyme: Glycerol-3-phosphate dehydrogenase [NAD(+)], cytoplasmic (GPD1)
2. Osbondoyl-CoA + Glycerol 3-phosphate => Coenzyme A + LysoPA(22:5(4Z,7Z,10Z,13Z,16Z)/0:0); enzyme: Glycerol-3-phosphate acyltransferase (GPAM)

## Proteins
Glycerol-3-phosphate dehydrogenase [NAD(+)], cytoplasmic (GPD1, P21695); 1-Acyl-sn-glycerol-3-phosphate acyltransferase epsilon (AGPAT5, Q9NUQ2); Phosphatidate cytidylyltransferase 2 (CDS2, O95674); CDP-diacylglycerol--glycerol-3-phosphate 3-phosphatidyltransferase, mitochondrial (PGS1, Q32NB8); Phosphatidylglycerophosphatase and protein-tyrosine phosphatase 1 (PTPMT1, Q8WUK0); Cardiolipin synthase (CRLS1, Q9UJA2); Glycerol-3-phosphate acyltransferase

## Genes in the diagram
GPAM

## Metabolites
CDP-DG(22:5(7Z,10Z,13Z,16Z,19Z)/22:6(4Z,7Z,10Z,13Z,16Z,19Z)); Coenzyme A; Cytidine monophosphate; Cytidine triphosphate; Dihydroxyacetone phosphate; Glycerol 3-phosphate; Hydrogen Ion; LysoPA(22:5(4Z,7Z,10Z,13Z,16Z)/0:0); NAD; NADH; Osbondoyl-CoA; PA(22:5(4Z,7Z,10Z,13Z,16Z)/14:0); PG(16:0/16:0); Phosphate; Pyrophosphate; Tetradecanoyl-CoA ; Water

## References
PMID 16678169, PMID 21173190, PMID 22409430, PMID 18238778, PMID 24549054, PMID 7772607, PMID 14702039, PMID 17974005